Metabolite Repair in an organism or community that the file does not name
Subsystem of SRR9275310.asm1 (Gibbons-Lab/2021_microbiome_course_data), a genome-scale metabolic model of an organism or community that the file does not name. It holds 8 reactions and 2 genes.
The model file names no subsystems; reactions are grouped by the subsystem or pathway that their identifiers have in BiGG, VMH, KEGG or MetaCyc, so a group may be only a fragment of its pathway.

1. NADH hydratase (NADHHR)
   H2O + Nicotinamide adenine dinucleotide - reduced => (R)-NADHX  (cytosol)
   Genes: k141_1620_8 (can also be spontaneous)

2. NADHX epimerase (NADHXE)
   Adenosine 5'-(3-{5-[(2S)-5-carbamoyl-2-hydroxy-3,4-dihydropyridin-1-yl]-5-deoxy-?-D-ribofuranosyl} dihydrogen diphosphate) <=> (R)-NADHX  (cytosol)
   Genes: k141_666_10

3. NADH hydratase (NADHHS)
   H2O + Nicotinamide adenine dinucleotide - reduced => Adenosine 5'-(3-{5-[(2S)-5-carbamoyl-2-hydroxy-3,4-dihydropyridin-1-yl]-5-deoxy-?-D-ribofuranosyl} dihydrogen diphosphate)  (cytosol)
   Genes: k141_1620_8 (can also be spontaneous)

4. NADHX dehydratase (NADHXD)
   ADP + Adenosine 5'-(3-{5-[(2S)-5-carbamoyl-2-hydroxy-3,4-dihydropyridin-1-yl]-5-deoxy-?-D-ribofuranosyl} dihydrogen diphosphate) => AMP + H+ + Nicotinamide adenine dinucleotide - reduced + Phosphate  (cytosol)
   Genes: k141_666_10

5. NADPH hydratase (NADPHHR)
   H2O + Nicotinamide adenine dinucleotide phosphate - reduced => (R)-NADPHX  (cytosol)
   Genes: k141_1620_8 (can also be spontaneous)

6. NADPHX epimerase (NADPHXE)
   (R)-NADPHX <=> (S)-NADPHX  (cytosol)
   Genes: k141_666_10

7. NADPHX dehydratase (NADPHXD)
   ADP + (S)-NADPHX => AMP + H+ + Nicotinamide adenine dinucleotide phosphate - reduced + Phosphate  (cytosol)
   Genes: k141_666_10

8. NADPH hydratase (NADPHHS)
   H2O + Nicotinamide adenine dinucleotide phosphate - reduced => (S)-NADPHX  (cytosol)
   Genes: k141_1620_8 (can also be spontaneous)